A KEGG organism pathway
Organism: Escherichia coli BL21-Gold(DE3)pLysS AG (Prokaryotes > Bacteria > Enterobacteria > Escherichia)
Derived from the reference map by orthology, which does not show that the pathway is active here.

## Reaction sequence 1
Step 1: D-Glucose 1-phosphate => dTDP-glucose. dTTP + D-Glucose 1-phosphate <=> Diphosphate + dTDP-glucose (R02328, EC 2.7.7.24). Catalysed by glucose-1-phosphate thymidylyltransferase: ECBD_1616, ECBD_4250.
Step 2: dTDP-glucose => dTDP-4-oxo-6-deoxy-D-glucose. dTDP-glucose <=> dTDP-4-oxo-6-deoxy-D-glucose + H2O (R06513, EC 4.2.1.46). Catalysed by dTDP-glucose 4,6-dehydratase: ECBD_1614, ECBD_4251.
Step 3: dTDP-4-oxo-6-deoxy-D-glucose <=> dTDP-4-dehydro-beta-L-rhamnose (R06514, EC 5.1.3.13). Catalysed by dTDP-4-dehydrorhamnose 3,5-epimerase: ECBD_1617.
Step 4: dTDP-4-dehydro-beta-L-rhamnose => dTDP-L-rhamnose. dTDP-L-rhamnose + NADP+ <=> dTDP-4-dehydro-beta-L-rhamnose + NADPH + H+ (R02777, EC 1.1.1.133). Catalysed by dTDP-4-dehydrorhamnose reductase: ECBD_1615.

This pathway is Polyketide sugar unit biosynthesis - Escherichia coli BL21-Gold(DE3)pLysS AG.
KEGG pathway ebd00523
Class: Metabolism > Metabolism of terpenoids and polyketides

## Modules complete in this genome
  dTDP-L-Rha biosynthesis, Glc-1P => dTDP-L-Rha (M00793)
